Cardiolipin Biosynthesis CL(i-12:0/i-13:0/a-13:0/i-15:0) (SMP0051413, PW052321)

Organism: Homo sapiens
Category: Disease

Summary:
Cardiolipin (CL) is an important component of the inner mitochondrial membrane where it constitutes about 20% of the total lipid composition. It is essential for the optimal function of numerous enzymes that are involved in mitochondrial energy metabolism. (Wikipedia) Cardiolipin biosynthesis occurs mainly in the mitochondria, but there also exists an alternative synthesis route for CDP-diacylglycerol that takes place in the endoplasmic reticulum. This second route may supplement this pathway. All membrane-localized enzymes are coloured dark green in the image. First, dihydroxyacetone phosphate (or glycerone phosphate) from glycolysis is used by the cytosolic enzyme glycerol-3-phosphate dehydrogenase [NAD(+)] to synthesize sn-glycerol 3-phosphate. Second, the mitochondrial outer membrane enzyme glycerol-3-phosphate acyltransferase esterifies an acyl-group to the sn-1 position of sn-glycerol 3-phosphate to form 1-acyl-sn-glycerol 3-phosphate (lysophosphatidic acid or LPA). Third, the enzyme 1-acyl-sn-glycerol-3-phosphate acyltransferase converts LPA into phosphatidic acid (PA or 1,2-diacyl-sn-glycerol 3-phosphate) by esterifying an acyl-group to the sn-2 position of the glycerol backbone. PA is then transferred to the inner mitochondrial membrane to continue cardiolipin synthesis. Fourth, magnesium-dependent phosphatidate cytidylyltransferase catalyzes the conversion of PA into CDP-diacylglycerol. Fifth, CDP-diacylglycerol--glycerol-3-phosphate 3-phosphatidyltransferase synthesizes phosphatidylglycerophosphate (PGP). Sixth, phosphatidylglycerophosphatase and protein-tyrosine phosphatase dephosphorylates PGP to form phosphatidylglycerol (PG). Last, cardiolipin synthase catalyzes the synthesis of cardiolipin by transferring a phosphatidyl group from a second CDP-diacylglycerol to PG. It requires a divalent metal cation cofactor. Newly synthesized cardiolipins undergo remodeling, a process carried out by the enzyme tafazzin. A mutated tafazzin gene disrupts this post-synthetic remodeling and causes Barth syndrome (BTHS), an X-linked human disease (PMID: 16973164). BTHS patients seem to lack acyl specificity and consequently, many potential cardiolipin species can exist (PMID: 16226238).

Proteins:
Phosphatidate cytidylyltransferase 2 (CDS2, O95674); Cardiolipin synthase (CRLS1, Q9UJA2); CDP-diacylglycerol--glycerol-3-phosphate 3-phosphatidyltransferase, mitochondrial (PGS1, Q32NB8); Glycerol-3-phosphate acyltransferase 1, mitochondrial (GPAM, Q9HCL2); Glycerol-3-phosphate dehydrogenase [NAD(+)], cytoplasmic (GPD1, P21695); Phosphatidylglycerophosphatase and protein-tyrosine phosphatase 1 (PTPMT1, Q8WUK0); 1-acyl-sn-glycerol-3-phosphate acyltransferase epsilon (AGPAT5, Q9NUQ2)

Metabolites:
CDP-DG(a-13:0/i-15:0); CDP-DG(i-12:0/i-13:0); CL(i-12:0/i-13:0/a-13:0/i-15:0); Coenzyme A; Cytidine monophosphate; Cytidine triphosphate; Dihydroxyacetone phosphate; Glycerol 3-phosphate; Hydrogen Ion; Isododecanoyl-CoA; Isotridecanoyl-CoA; LPA(i-12:0/0:0); NAD; NADH; PA(i-12:0/i-13:0); PG(i-12:0/i-13:0); PGP(i-12:0/i-13:0); Phosphate; Pyrophosphate; Water

Steps:
1. NADH + Dihydroxyacetone phosphate + Hydrogen Ion => NAD + Glycerol 3-phosphate; enzyme: Glycerol-3-phosphate dehydrogenase [NAD(+)], cytoplasmic (GPD1)
2. Isododecanoyl-CoA + Glycerol 3-phosphate => Coenzyme A + LPA(i-12:0/0:0); enzyme: Glycerol-3-phosphate acyltransferase 1, mitochondrial (GPAM)
3. LPA(i-12:0/0:0) + Isotridecanoyl-CoA => PA(i-12:0/i-13:0) + Coenzyme A; enzyme: 1-acyl-sn-glycerol-3-phosphate acyltransferase epsilon (AGPAT5)
4. PA(i-12:0/i-13:0) + Cytidine triphosphate => Pyrophosphate + CDP-DG(i-12:0/i-13:0); enzyme: Phosphatidate cytidylyltransferase 2 (CDS2); EC 2.7.7.41
5. CDP-DG(i-12:0/i-13:0) + Glycerol 3-phosphate => Cytidine monophosphate + PGP(i-12:0/i-13:0); enzyme: CDP-diacylglycerol--glycerol-3-phosphate 3-phosphatidyltransferase, mitochondrial (PGS1); EC 2.7.8.5
6. Water + PGP(i-12:0/i-13:0) => PG(i-12:0/i-13:0) + Phosphate; enzyme: Phosphatidylglycerophosphatase and protein-tyrosine phosphatase 1 (PTPMT1)
7. PG(i-12:0/i-13:0) + CDP-DG(a-13:0/i-15:0) => Cytidine monophosphate + CL(i-12:0/i-13:0/a-13:0/i-15:0); enzyme: Cardiolipin synthase (CRLS1)

Linked pathways:
Glycolysis via Dihydroxyacetone phosphate

References:
PMID 16678169, PMID 21173190, PMID 22409430, PMID 18238778, PMID 16460752, PMID 24549054, PMID 7772607, PMID 14702039, PMID 17974005